SRR9206141.asm1 (Gibbons-Lab/2021_microbiome_course_data): Phenylalanine, tyrosine and tryptophan biosynthesis
Organism: an organism or community that the file does not name
3 reactions and 3 genes.
The model file names no subsystems; reactions are grouped by the subsystem or pathway that their identifiers have in BiGG, VMH, KEGG or MetaCyc, so a group may be only a fragment of its pathway.

1. Anthranilate synthase 2, EC 4.1.3.27
   Chorismate + Ammonium -> Anthranilate + H2O + H+ + Pyruvate  (cytosol)
   Genes: k141_138_83 or k141_138_84 or (k141_138_83 and k141_138_84)
   KEGG R00985; MetaNetX MNXR95844

2. Quinate dehydrogenase  NADP
   NADP+ + Quinate <-> 3-Dehydroquinate + H+ + NADPH  (cytosol)
   Genes: k141_10_9

3. SKDH_1
   3-Dehydroshikimate + H+ + NADH -> NAD+ + Shikimate  (cytosol)

Genes: k141_138_83, k141_138_84, k141_10_9